One subsystem of Th1_Cell_SpecificModel (HelikarLab/COMO), a genome-scale metabolic model of Homo sapiens: 3 reactions and 2 genes.

reaction | equation | compartment | EC | gene rule | PMID
Adenine Phosphoribosyltransferase | Adenine + 5-Phospho-Alpha-D-Ribose 1-Diphosphate => Adenosine Monophosphate + Diphosphate | cytoplasm | 2.4.2.7 | APRT | -
Guanine Phosphoribosyltransferase | Guanine + 5-Phospho-Alpha-D-Ribose 1-Diphosphate => Guanosine-5'-Monophosphate + Diphosphate | cytoplasm | 2.4.2.8 | HPRT1 | -
Hypoxanthine Phosphoribosyltransferase (Hypoxanthine) | Hypoxanthine + 5-Phospho-Alpha-D-Ribose 1-Diphosphate => Inosine-5'-Monophosphate + Diphosphate | cytoplasm | 2.4.2.8 | HPRT1 | -

Subsystem: Nucleotide salvage pathway